One subsystem of L_lactis_310 (DriesClose/Validation-PaRMMoSaHN), a genome-scale metabolic model of an organism or community that the file does not name: 26 reactions and 4 genes.

reaction | equation | compartment | EC | gene rule | PMID
Glycerol:NAD+ oxidoreductase | NAD + Glycerol ⇌ H+ + NADH + D-Glyceraldehyde | cytosol | 1.1.1.1 | MAHDIM_01965 or MAHDIM_02315 or MAHDIM_10890 or MAHDIM_12250 | -
Glycerol:NADP+ oxidoreductase | NADP + Glycerol ⇌ H+ + NADPH + D-Glyceraldehyde | cytosol | 1.1.1.2 | MAHDIM_01965 or MAHDIM_02315 or MAHDIM_10890 or MAHDIM_12250 | -
Xylitol:NADP+ oxidoreductase | NADP + Xylitol ⇌ H+ + NADPH + Xylose | cytosol | 1.1.1.21, 1.1.1.139 | MAHDIM_01965 or MAHDIM_02315 or MAHDIM_10890 | -
L-Arabitol:NAD+ 1-oxidoreductase | NAD + L-Lyxitol ⇌ H+ + NADH + L-Arabinose | cytosol | 1.1.1.21, 1.1.1.139 | MAHDIM_01965 or MAHDIM_02315 or MAHDIM_10890 | -
L-Arabitol:NADP+ 1-oxidoreductase | NADP + L-Lyxitol ⇌ H+ + NADPH + L-Arabinose | cytosol | 1.1.1.21, 1.1.1.139 | MAHDIM_01965 or MAHDIM_02315 or MAHDIM_10890 | -
D-Glucitol:NADP+ 1-oxidoreductase | NADP + Sorbitol ⇌ H+ + D-Glucose + NADPH | cytosol | 1.1.1.21, 1.1.1.139 | MAHDIM_01965 or MAHDIM_02315 or MAHDIM_10890 | -
Propane-1,2-diol:NAD+ 1-oxidoreductase | NADP + 1,2-Propanediol ⇌ H+ + NADPH + Lactaldehyde | cytosol | 1.1.1.21, 1.1.1.139 | MAHDIM_01965 or MAHDIM_02315 or MAHDIM_10890 | -
Lactaldehyde:NAD+ 1-oxidoreductase | NAD + Lactaldehyde ⇌ H+ + NADH + 2-Oxopropanal | cytosol | 1.1.1.21, 1.1.1.139 | MAHDIM_01965 or MAHDIM_02315 or MAHDIM_10890 | -
(R)-Lactaldehyde:NAD+ oxidoreductase | NAD + D-Lactaldehyde ⇌ H+ + NADH + 2-Oxopropanal | cytosol | 1.1.1.78 | MAHDIM_01965 or MAHDIM_02315 or MAHDIM_10890 | -
Lactaldehyde:NAD+ 1-oxidoreductase | NAD + L-Lactaldehyde ⇌ H+ + NADH + 2-Oxopropanal | cytosol | 1.1.1.21, 1.1.1.139 | MAHDIM_01965 or MAHDIM_02315 or MAHDIM_10890 | -
Alditol:NAD+ 1-oxidoreductase | NAD + Alditol ⇌ H+ + NADH + Aldose | cytosol | 1.1.1.21, 1.1.1.139 | MAHDIM_01965 or MAHDIM_02315 or MAHDIM_10890 | -
Alditol:NADP+ 1-oxidoreductase | NADP + Alditol ⇌ H+ + NADPH + Aldose | cytosol | 1.1.1.21, 1.1.1.139 | MAHDIM_01965 or MAHDIM_02315 or MAHDIM_10890 | -
galactitol:NAD+ 1-oxidoreductase | H+ + NADH + Galactose ⇌ NAD + Dulcose | cytosol | 1.1.1.21, 1.1.1.139 | MAHDIM_01965 or MAHDIM_02315 or MAHDIM_10890 | -
galactitol:NADP+ 1-oxidoreductase | H+ + NADPH + Galactose ⇌ NADP + Dulcose | cytosol | 1.1.1.21, 1.1.1.139 | MAHDIM_01965 or MAHDIM_02315 or MAHDIM_10890 | -
galactitol:NAD+ 1-oxidoreductase | H+ + NADH + beta D-Galactose ⇌ NAD + Dulcose | cytosol | 1.1.1.21, 1.1.1.139 | MAHDIM_01965 or MAHDIM_02315 or MAHDIM_10890 | -
galactitol:NAD+ 1-oxidoreductase | H+ + NADH + alpha-D-Galactose ⇌ NAD + Dulcose | cytosol | 1.1.1.21, 1.1.1.139 | MAHDIM_01965 or MAHDIM_02315 or MAHDIM_10890 | -
galactitol:NADP+ 1-oxidoreductase | H+ + NADPH + beta D-Galactose ⇌ NADP + Dulcose | cytosol | 1.1.1.21, 1.1.1.139 | MAHDIM_01965 or MAHDIM_02315 or MAHDIM_10890 | -
galactitol:NADP+ 1-oxidoreductase | H+ + NADPH + alpha-D-Galactose ⇌ NADP + Dulcose | cytosol | 1.1.1.21, 1.1.1.139 | MAHDIM_01965 or MAHDIM_02315 or MAHDIM_10890 | -
xylitol:NADP+ oxidoreductase | NADP + Xylitol ⇌ H+ + NADPH + alpha-D-Xylose | cytosol | 1.1.1.21, 1.1.1.139 | MAHDIM_01965 or MAHDIM_02315 or MAHDIM_10890 | -
xylitol:NADP+ oxidoreductase | NADP + Xylitol ⇌ H+ + NADPH + beta-D-Xylose | cytosol | 1.1.1.21, 1.1.1.139 | MAHDIM_01965 or MAHDIM_02315 or MAHDIM_10890 | -
L-Arabitol:NAD+ 1-oxidoreductase | NAD + L-Lyxitol ⇌ H+ + NADH + beta-L-Arabinose | cytosol | 1.1.1.21, 1.1.1.139 | MAHDIM_01965 or MAHDIM_02315 or MAHDIM_10890 | -
L-Arabitol:NADP+ 1-oxidoreductase | NADP + L-Lyxitol ⇌ H+ + NADPH + beta-L-Arabinose | cytosol | 1.1.1.21, 1.1.1.139 | MAHDIM_01965 or MAHDIM_02315 or MAHDIM_10890 | -
L-Arabitol:NAD+ 1-oxidoreductase | NAD + L-Lyxitol ⇌ H+ + NADH + alpha-L-Arabinose | cytosol | 1.1.1.21, 1.1.1.139 | MAHDIM_01965 or MAHDIM_02315 or MAHDIM_10890 | -
L-Arabitol:NADP+ 1-oxidoreductase | NADP + L-Lyxitol ⇌ H+ + NADPH + alpha-L-Arabinose | cytosol | 1.1.1.21, 1.1.1.139 | MAHDIM_01965 or MAHDIM_02315 or MAHDIM_10890 | -
Propane-1,2-diol:NAD+ 1-oxidoreductase | NADP + (2S)-propane-1,2-diol ⇌ H+ + NADPH + L-Lactaldehyde | cytosol | 1.1.1.21, 1.1.1.139 | MAHDIM_01965 or MAHDIM_02315 or MAHDIM_10890 | -
Propane-1,2-diol:NAD+ 1-oxidoreductase | NADP + (R)-1,2-Propanediol ⇌ H+ + NADPH + D-Lactaldehyde | cytosol | 1.1.1.21, 1.1.1.139 | MAHDIM_01965 or MAHDIM_02315 or MAHDIM_10890 | -

Genes: MAHDIM_01965, MAHDIM_02315, MAHDIM_10890, MAHDIM_12250

Subsystem: D-galactose degradation IV